# Nitrotoluene degradation - Azospirillum brasilense Sp 7
KEGG pathway abf00633
Organism: Azospirillum brasilense Sp 7 (Prokaryotes > Bacteria > Alphaproteobacteria > Azospirillum)
The steps and any description are KEGG's general ones. This genome's genes are matched to them by orthology.
Class: Metabolism > Xenobiotics biodegradation and metabolism

Reactions:
Trinitrotoluene => 4-Hydroxylamino-2,6-dinitrotoluene. Trinitrotoluene + 2 NADPH + 2 H+ <=> 4-Hydroxylamino-2,6-dinitrotoluene + 2 NADP+ + H2O (R08014, EC 1.-.-.-). Catalysed by N-ethylmaleimide reductase: AMK58_11475.
2,4-Diamino-6-nitrotoluene <=> 2,4-Diamino-6-hydroxylaminotoluene (R08034, EC 1.12.99.6). Catalysed by hydrogenase large subunit: AMK58_19260; hydrogenase small subunit: AMK58_19245; uptake hydrogenase large subunit: AMK58_19295.
Trinitrotoluene => 4-Hydroxylamino-2,6-dinitrotoluene. Trinitrotoluene + 2 NADH + 2 H+ <=> 4-Hydroxylamino-2,6-dinitrotoluene + 2 NAD+ + H2O (R08017, EC 1.-.-.-). Catalysed by N-ethylmaleimide reductase: AMK58_11475.
Trinitrotoluene => 2-Hydroxylamino-4,6-dinitrotoluene. Trinitrotoluene + 2 NADH + 2 H+ <=> 2-Hydroxylamino-4,6-dinitrotoluene + 2 NAD+ + H2O (R08042, EC 1.-.-.-). Catalysed by N-ethylmaleimide reductase: AMK58_11475.
